Pseudomonas_aeruginosa_W60856_SEED_model (liaochen1988/Source_code_for_Pseudomonas_Metabolomics_Paper): Phosphonate and phosphinate metabolism
Organism: Pseudomonas aeruginosa
3 reactions and 4 genes.
The model file names no subsystems; reactions are grouped by the subsystem or pathway that their identifiers have in BiGG, VMH, KEGG or MetaCyc, so a group may be only a fragment of its pathway.

reaction | equation | compartment | EC | gene rule | PMID
rxn02961_c0: CTP:ethanolamine-phosphate cytidylyltransferase | CTP + Ciliatine <-> PPi + H+ + CMPciliatine | cytosol_0 | 2.7.7.14 | fig|287.6620.peg.5480 or fig|287.6620.peg.5827 | -
rxn02900_c0: (2-Aminoethyl)phosphonate:pyruvate aminotransferase | Pyruvate + Ciliatine <-> L-Alanine + Phosphonoacetaldehyde | cytosol_0 | 2.6.1.37 | fig|287.6620.peg.4470 | -
rxn00537_c0: 2-Phosphonoacetaldehyde phosphonohydrolase | H2O + Phosphonoacetaldehyde -> Phosphate + H+ + Acetaldehyde | cytosol_0 | 3.11.1.1 | fig|287.6620.peg.4469 | -

Genes: fig|287.6620.peg.5480, fig|287.6620.peg.5827, fig|287.6620.peg.4469, fig|287.6620.peg.4470